ah1.chip7.200301_constrained (YahyaFarooqi/AntiGEM): Pentose phosphate pathway
Organism: Bacillus subtilis subsp. subtilis str. 168
5 reactions and 4 genes.
The model file names no subsystems; reactions are grouped by the subsystem or pathway that their identifiers have in BiGG, VMH, KEGG or MetaCyc, so a group may be only a fragment of its pathway.

1. Ribulose 5-phosphate 3-epimerase, EC 5.1.3.1
   D-Xylulose 5-phosphate → D-Ribulose 5-phosphate  (cytosol)
   Genes: rpe [BSU15790]

2. Ribose-5-phosphate isomerase, EC 5.3.1.6
   D-Ribulose 5-phosphate → Alpha-D-Ribose 5-phosphate  (cytosol)
   Genes: rpiB [BSU36920]

3. Transaldolase, EC 2.2.1.2
   D-Erythrose 4-phosphate + D-Fructose 6-phosphate → Glyceraldehyde 3-phosphate + Sedoheptulose 7-phosphate  (cytosol)
   Genes: tal [BSU37110]

4. Transketolase, EC 2.2.1.1
   Glyceraldehyde 3-phosphate + Sedoheptulose 7-phosphate → Alpha-D-Ribose 5-phosphate + D-Xylulose 5-phosphate  (cytosol)
   Genes: tktA [BSU17890]

5. Transketolase, EC 2.2.1.1
   D-Fructose 6-phosphate + Glyceraldehyde 3-phosphate → D-Erythrose 4-phosphate + D-Xylulose 5-phosphate  (cytosol)
   Genes: tktA [BSU17890]

Genes: rpe, rpiB, tal, tktA